Glycerophospholipid metabolism in Saccharomyces cerevisiae S288C (part 5 of 10)
Subsystem of ecYeastGEM_Std (SysBioChalmers/workshops), a genome-scale metabolic model of Saccharomyces cerevisiae S288C. It holds 1019 reactions and 41 genes.

reaction | equation | compartment | EC | gene rule | PMID
TAG lipase (1-18:1, 2-18:1, 3-18:1), lipid particle (No2) | 2.2584e-05 prot_P36165 [cytoplasm] + pmet_r_3295 [lipid particle] -> H+ [lipid particle] + oleate [lipid particle] + diglyceride (1-18:1, 2-18:1) [lipid particle] | several | - | TGL4 | -
TAG lipase (1-18:1, 2-18:1, 3-18:1), lipid particle (No3) | 2.2584e-05 prot_P40308 [cytoplasm] + pmet_r_3295 [lipid particle] -> H+ [lipid particle] + oleate [lipid particle] + diglyceride (1-18:1, 2-18:1) [lipid particle] | several | - | TGL3 | -
TAG lipase (1-18:1, 2-18:1, 3-18:1), lipid particle (No4) | 2.2584e-05 prot_Q12043 [cytoplasm] + pmet_r_3295 [lipid particle] -> H+ [lipid particle] + oleate [lipid particle] + diglyceride (1-18:1, 2-18:1) [lipid particle] | several | - | TGL5 | -
PC phospholipase A2 (1-16:0, 2-16:1), lipid particle (No1) | H2O [lipid particle] + phosphatidylcholine (1-16:0, 2-16:1) [lipid particle] + 2.2584e-05 prot_P36165 [cytoplasm] -> H+ [lipid particle] + palmitoleate [lipid particle] + 1-acylglycerophosphocholine (16:0) [lipid particle] | several | - | TGL4 | -
PC phospholipase A2 (1-16:1, 2-16:1), lipid particle (No1) | H2O [lipid particle] + phosphatidylcholine (1-16:1, 2-16:1) [lipid particle] + 2.2584e-05 prot_P36165 [cytoplasm] -> H+ [lipid particle] + palmitoleate [lipid particle] + 1-acylglycerophosphocholine (16:1) [lipid particle] | several | - | TGL4 | -
PC phospholipase A2 (1-18:0, 2-16:1), lipid particle (No1) | H2O [lipid particle] + phosphatidylcholine (1-18:0, 2-16:1) [lipid particle] + 2.2584e-05 prot_P36165 [cytoplasm] -> H+ [lipid particle] + palmitoleate [lipid particle] + 1-acylglycerophosphocholine (18:0) [lipid particle] | several | - | TGL4 | -
PC phospholipase A2 (1-18:1, 2-16:1), lipid particle (No1) | H2O [lipid particle] + phosphatidylcholine (1-18:1, 2-16:1) [lipid particle] + 2.2584e-05 prot_P36165 [cytoplasm] -> H+ [lipid particle] + palmitoleate [lipid particle] + 1-acylglycerophosphocholine (18:1) [lipid particle] | several | - | TGL4 | -
PC phospholipase A2 (1-16:0, 2-18:1), lipid particle (No1) | H2O [lipid particle] + phosphatidylcholine (1-16:0, 2-18:1) [lipid particle] + 2.2584e-05 prot_P36165 [cytoplasm] -> H+ [lipid particle] + oleate [lipid particle] + 1-acylglycerophosphocholine (16:0) [lipid particle] | several | - | TGL4 | -
PC phospholipase A2 (1-16:1, 2-18:1), lipid particle (No1) | H2O [lipid particle] + phosphatidylcholine (1-16:1, 2-18:1) [lipid particle] + 2.2584e-05 prot_P36165 [cytoplasm] -> H+ [lipid particle] + oleate [lipid particle] + 1-acylglycerophosphocholine (16:1) [lipid particle] | several | - | TGL4 | -
PC phospholipase A2 (1-18:0, 2-18:1), lipid particle (No1) | H2O [lipid particle] + phosphatidylcholine (1-18:0, 2-18:1) [lipid particle] + 2.2584e-05 prot_P36165 [cytoplasm] -> H+ [lipid particle] + oleate [lipid particle] + 1-acylglycerophosphocholine (18:0) [lipid particle] | several | - | TGL4 | -
PC phospholipase A2 (1-18:1, 2-18:1), lipid particle (No1) | H2O [lipid particle] + phosphatidylcholine (1-18:1, 2-18:1) [lipid particle] + 2.2584e-05 prot_P36165 [cytoplasm] -> H+ [lipid particle] + oleate [lipid particle] + 1-acylglycerophosphocholine (18:1) [lipid particle] | several | - | TGL4 | -
PE phospholipase A2 (1-16:0, 2-16:1), lipid particle (No1) | H2O [lipid particle] + phosphatidylethanolamine (1-16:0, 2-16:1) [lipid particle] + 2.2584e-05 prot_P36165 [cytoplasm] -> H+ [lipid particle] + palmitoleate [lipid particle] + 1-acylglycerophosphoethanolamine (16:0) [lipid particle] | several | - | TGL4 | -
PE phospholipase A2 (1-16:1, 2-16:1), lipid particle (No1) | H2O [lipid particle] + phosphatidylethanolamine (1-16:1, 2-16:1) [lipid particle] + 2.2584e-05 prot_P36165 [cytoplasm] -> H+ [lipid particle] + palmitoleate [lipid particle] + 1-acylglycerophosphoethanolamine (16:1) [lipid particle] | several | - | TGL4 | -
PE phospholipase A2 (1-18:0, 2-16:1), lipid particle (No1) | H2O [lipid particle] + phosphatidylethanolamine (1-18:0, 2-16:1) [lipid particle] + 2.2584e-05 prot_P36165 [cytoplasm] -> H+ [lipid particle] + palmitoleate [lipid particle] + 1-acylglycerophosphoethanolamine (18:0) [lipid particle] | several | - | TGL4 | -
PE phospholipase A2 (1-18:1, 2-16:1), lipid particle (No1) | H2O [lipid particle] + phosphatidylethanolamine (1-18:1, 2-16:1) [lipid particle] + 2.2584e-05 prot_P36165 [cytoplasm] -> H+ [lipid particle] + palmitoleate [lipid particle] + 1-acylglycerophosphoethanolamine (18:1) [lipid particle] | several | - | TGL4 | -
PE phospholipase A2 (1-16:0, 2-18:1), lipid particle (No1) | H2O [lipid particle] + phosphatidylethanolamine (1-16:0, 2-18:1) [lipid particle] + 2.2584e-05 prot_P36165 [cytoplasm] -> H+ [lipid particle] + oleate [lipid particle] + 1-acylglycerophosphoethanolamine (16:0) [lipid particle] | several | - | TGL4 | -
PE phospholipase A2 (1-16:1, 2-18:1), lipid particle (No1) | H2O [lipid particle] + phosphatidylethanolamine (1-16:1, 2-18:1) [lipid particle] + 2.2584e-05 prot_P36165 [cytoplasm] -> H+ [lipid particle] + oleate [lipid particle] + 1-acylglycerophosphoethanolamine (16:1) [lipid particle] | several | - | TGL4 | -
PE phospholipase A2 (1-18:0, 2-18:1), lipid particle (No1) | H2O [lipid particle] + phosphatidylethanolamine (1-18:0, 2-18:1) [lipid particle] + 2.2584e-05 prot_P36165 [cytoplasm] -> H+ [lipid particle] + oleate [lipid particle] + 1-acylglycerophosphoethanolamine (18:0) [lipid particle] | several | - | TGL4 | -
PE phospholipase A2 (1-18:1, 2-18:1), lipid particle (No1) | H2O [lipid particle] + phosphatidylethanolamine (1-18:1, 2-18:1) [lipid particle] + 2.2584e-05 prot_P36165 [cytoplasm] -> H+ [lipid particle] + oleate [lipid particle] + 1-acylglycerophosphoethanolamine (18:1) [lipid particle] | several | - | TGL4 | -
glycerol-3-phosphate dehydrogenase (fad) (No1) | FAD [mitochondrion] + glycerol 3-phosphate [mitochondrion] + 8.3417e-06 prot_P32191 [cytoplasm] -> dihydroxyacetone phosphate [mitochondrion] + FADH2 [mitochondrion] | several | - | GUT2 | -
glycerol-3-phosphate dehydrogenase (NAD) (No1) | dihydroxyacetone phosphate [mitochondrion] + H+ [mitochondrion] + NADH [mitochondrion] + 2.4582e-06 prot_P41911 [cytoplasm] -> glycerol 3-phosphate [mitochondrion] + NAD [mitochondrion] | several | - | GPD2 | -
CDP-diacylglycerol synthase (1-16:0, 2-16:1), mitochondrial membrane (No1) | phosphatidate (1-16:0, 2-16:1) [mitochondrial membrane] + CTP [mitochondrial membrane] + H+ [mitochondrial membrane] + 3.1141e-05 prot_P38221 [cytoplasm] -> diphosphate [mitochondrial membrane] + CDP-diacylglycerol (1-16:0, 2-16:1) [mitochondrial membrane] | several | - | CDS1 | -
phosphatidylglycerolphosphate synthase (1-16:0, 2-16:1), mitochondrial membrane (No1) | CDP-diacylglycerol (1-16:0, 2-16:1) [mitochondrial membrane] + glycerol 3-phosphate [mitochondrial membrane] + 0.00011871 prot_P25578 [cytoplasm] -> H+ [mitochondrial membrane] + CMP [mitochondrial membrane] + 3-(3-sn-phosphatidyl)-sn-glycerol 1-phosphate (1-16:0, 2-16:1) [mitochondrial membrane] | several | - | PGS1 | -
PGP phosphatase (1-16:0, 2-16:1), mitochondrial membrane (No1) | 3-(3-sn-phosphatidyl)-sn-glycerol 1-phosphate (1-16:0, 2-16:1) [mitochondrial membrane] + H2O [mitochondrial membrane] + 1.1574e-05 prot_P38812 [cytoplasm] -> phosphatidylglycerol (1-16:0, 2-16:1) [mitochondrial membrane] + phosphate [mitochondrial membrane] | several | - | GEP4 | -
CL synthase (1-16:0, 2-16:1, 3-16:0, 4-16:1), mitochondrial membrane (No1) | CDP-diacylglycerol (1-16:0, 2-16:1) [mitochondrial membrane] + phosphatidylglycerol (1-16:0, 2-16:1) [mitochondrial membrane] + 0.13537 prot_Q07560 [cytoplasm] -> H+ [mitochondrial membrane] + CMP [mitochondrial membrane] + cardiolipin (1-16:0, 2-16:1, 3-16:0, 4-16:1) [mitochondrial membrane] | several | - | CRD1 | -
CL (1-16:0, 2-16:1, 3-16:0, 4-16:1) phospholipase (1-position), mitochondrial membrane (No1) | H2O [mitochondrial membrane] + cardiolipin (1-16:0, 2-16:1, 3-16:0, 4-16:1) [mitochondrial membrane] + 1.7253e-06 prot_P53264 [cytoplasm] -> H+ [mitochondrial membrane] + monolysocardiolipin (2-16:1, 3-16:0, 4-16:1) [mitochondrial membrane] + palmitate [mitochondrial membrane] | several | - | CLD1 | -
MLCL (2-16:1, 3-16:0, 4-16:1):PC (1-16:0, 2-16:1) acyltransferase, mitochondrial membrane (No1) | monolysocardiolipin (2-16:1, 3-16:0, 4-16:1) [mitochondrial membrane] + phosphatidylcholine (1-16:0, 2-16:1) [mitochondrial membrane] + 8.2305e-06 prot_Q06510 [cytoplasm] -> cardiolipin (1-16:1, 2-16:1, 3-16:0, 4-16:1) [mitochondrial membrane] + 1-acylglycerophosphocholine (16:0) [mitochondrial membrane] | several | - | TAZ1 | -
CL (1-16:1, 2-16:1, 3-16:0, 4-16:1) phospholipase (3-position), mitochondrial membrane (No1) | H2O [mitochondrial membrane] + cardiolipin (1-16:1, 2-16:1, 3-16:0, 4-16:1) [mitochondrial membrane] + 1.7253e-06 prot_P53264 [cytoplasm] -> H+ [mitochondrial membrane] + palmitate [mitochondrial membrane] + monolysocardiolipin (1-16:1, 2-16:1, 4-16:1) [mitochondrial membrane] | several | - | CLD1 | -
MLCL (1-16:1, 2-16:1, 4-16:1):PC (1-16:0, 2-16:1) acyltransferase, mitochondrial membrane (No1) | monolysocardiolipin (1-16:1, 2-16:1, 4-16:1) [mitochondrial membrane] + phosphatidylcholine (1-16:0, 2-16:1) [mitochondrial membrane] + 8.2305e-06 prot_Q06510 [cytoplasm] -> cardiolipin (1-16:1, 2-16:1, 3-16:1, 4-16:1) [mitochondrial membrane] + 1-acylglycerophosphocholine (16:0) [mitochondrial membrane] | several | - | TAZ1 | -
MLCL (2-16:1, 3-16:1, 4-16:1):PC (1-16:0, 2-16:1) acyltransferase, mitochondrial membrane (reversible) (No1) | cardiolipin (1-16:1, 2-16:1, 3-16:1, 4-16:1) [mitochondrial membrane] + 1-acylglycerophosphocholine (16:0) [mitochondrial membrane] + 8.2305e-06 prot_Q06510 [cytoplasm] -> monolysocardiolipin (2-16:1, 3-16:1, 4-16:1) [mitochondrial membrane] + phosphatidylcholine (1-16:0, 2-16:1) [mitochondrial membrane] | several | - | TAZ1 | -
MLCL (2-16:1, 3-16:1, 4-16:1):PC (1-16:0, 2-16:1) acyltransferase, mitochondrial membrane (No1) | monolysocardiolipin (2-16:1, 3-16:1, 4-16:1) [mitochondrial membrane] + phosphatidylcholine (1-16:0, 2-16:1) [mitochondrial membrane] + 8.2305e-06 prot_Q06510 [cytoplasm] -> cardiolipin (1-16:1, 2-16:1, 3-16:1, 4-16:1) [mitochondrial membrane] + 1-acylglycerophosphocholine (16:0) [mitochondrial membrane] | several | - | TAZ1 | -
MLCL (2-16:1, 3-16:1, 4-16:1):PC (1-16:1, 2-16:1) acyltransferase, mitochondrial membrane (reversible) (No1) | cardiolipin (1-16:1, 2-16:1, 3-16:1, 4-16:1) [mitochondrial membrane] + 1-acylglycerophosphocholine (16:1) [mitochondrial membrane] + 8.2305e-06 prot_Q06510 [cytoplasm] -> monolysocardiolipin (2-16:1, 3-16:1, 4-16:1) [mitochondrial membrane] + phosphatidylcholine (1-16:1, 2-16:1) [mitochondrial membrane] | several | - | TAZ1 | -
MLCL (2-16:1, 3-16:1, 4-16:1):PC (1-16:1, 2-16:1) acyltransferase, mitochondrial membrane (No1) | monolysocardiolipin (2-16:1, 3-16:1, 4-16:1) [mitochondrial membrane] + phosphatidylcholine (1-16:1, 2-16:1) [mitochondrial membrane] + 8.2305e-06 prot_Q06510 [cytoplasm] -> cardiolipin (1-16:1, 2-16:1, 3-16:1, 4-16:1) [mitochondrial membrane] + 1-acylglycerophosphocholine (16:1) [mitochondrial membrane] | several | - | TAZ1 | -
MLCL (2-16:1, 3-16:1, 4-16:1):PC (1-18:0, 2-16:1) acyltransferase, mitochondrial membrane (reversible) (No1) | cardiolipin (1-16:1, 2-16:1, 3-16:1, 4-16:1) [mitochondrial membrane] + 1-acylglycerophosphocholine (18:0) [mitochondrial membrane] + 8.2305e-06 prot_Q06510 [cytoplasm] -> monolysocardiolipin (2-16:1, 3-16:1, 4-16:1) [mitochondrial membrane] + phosphatidylcholine (1-18:0, 2-16:1) [mitochondrial membrane] | several | - | TAZ1 | -
MLCL (2-16:1, 3-16:1, 4-16:1):PC (1-18:0, 2-16:1) acyltransferase, mitochondrial membrane (No1) | monolysocardiolipin (2-16:1, 3-16:1, 4-16:1) [mitochondrial membrane] + phosphatidylcholine (1-18:0, 2-16:1) [mitochondrial membrane] + 8.2305e-06 prot_Q06510 [cytoplasm] -> cardiolipin (1-16:1, 2-16:1, 3-16:1, 4-16:1) [mitochondrial membrane] + 1-acylglycerophosphocholine (18:0) [mitochondrial membrane] | several | - | TAZ1 | -
MLCL (2-16:1, 3-16:1, 4-16:1):PC (1-18:1, 2-16:1) acyltransferase, mitochondrial membrane (reversible) (No1) | cardiolipin (1-16:1, 2-16:1, 3-16:1, 4-16:1) [mitochondrial membrane] + 1-acylglycerophosphocholine (18:1) [mitochondrial membrane] + 8.2305e-06 prot_Q06510 [cytoplasm] -> monolysocardiolipin (2-16:1, 3-16:1, 4-16:1) [mitochondrial membrane] + phosphatidylcholine (1-18:1, 2-16:1) [mitochondrial membrane] | several | - | TAZ1 | -
MLCL (2-16:1, 3-16:1, 4-16:1):PC (1-18:1, 2-16:1) acyltransferase, mitochondrial membrane (No1) | monolysocardiolipin (2-16:1, 3-16:1, 4-16:1) [mitochondrial membrane] + phosphatidylcholine (1-18:1, 2-16:1) [mitochondrial membrane] + 8.2305e-06 prot_Q06510 [cytoplasm] -> cardiolipin (1-16:1, 2-16:1, 3-16:1, 4-16:1) [mitochondrial membrane] + 1-acylglycerophosphocholine (18:1) [mitochondrial membrane] | several | - | TAZ1 | -
MLCL (1-16:1, 2-16:1, 4-16:1):PC (1-16:0, 2-16:1) acyltransferase, mitochondrial membrane (reversible) (No1) | cardiolipin (1-16:1, 2-16:1, 3-16:1, 4-16:1) [mitochondrial membrane] + 1-acylglycerophosphocholine (16:0) [mitochondrial membrane] + 8.2305e-06 prot_Q06510 [cytoplasm] -> monolysocardiolipin (1-16:1, 2-16:1, 4-16:1) [mitochondrial membrane] + phosphatidylcholine (1-16:0, 2-16:1) [mitochondrial membrane] | several | - | TAZ1 | -
MLCL (1-16:1, 2-16:1, 4-16:1):PC (1-16:1, 2-16:1) acyltransferase, mitochondrial membrane (No1) | monolysocardiolipin (1-16:1, 2-16:1, 4-16:1) [mitochondrial membrane] + phosphatidylcholine (1-16:1, 2-16:1) [mitochondrial membrane] + 8.2305e-06 prot_Q06510 [cytoplasm] -> cardiolipin (1-16:1, 2-16:1, 3-16:1, 4-16:1) [mitochondrial membrane] + 1-acylglycerophosphocholine (16:1) [mitochondrial membrane] | several | - | TAZ1 | -
MLCL (1-16:1, 2-16:1, 4-16:1):PC (1-16:1, 2-16:1) acyltransferase, mitochondrial membrane (reversible) (No1) | cardiolipin (1-16:1, 2-16:1, 3-16:1, 4-16:1) [mitochondrial membrane] + 1-acylglycerophosphocholine (16:1) [mitochondrial membrane] + 8.2305e-06 prot_Q06510 [cytoplasm] -> monolysocardiolipin (1-16:1, 2-16:1, 4-16:1) [mitochondrial membrane] + phosphatidylcholine (1-16:1, 2-16:1) [mitochondrial membrane] | several | - | TAZ1 | -
MLCL (1-16:1, 2-16:1, 4-16:1):PC (1-18:0, 2-16:1) acyltransferase, mitochondrial membrane (No1) | monolysocardiolipin (1-16:1, 2-16:1, 4-16:1) [mitochondrial membrane] + phosphatidylcholine (1-18:0, 2-16:1) [mitochondrial membrane] + 8.2305e-06 prot_Q06510 [cytoplasm] -> cardiolipin (1-16:1, 2-16:1, 3-16:1, 4-16:1) [mitochondrial membrane] + 1-acylglycerophosphocholine (18:0) [mitochondrial membrane] | several | - | TAZ1 | -
MLCL (1-16:1, 2-16:1, 4-16:1):PC (1-18:0, 2-16:1) acyltransferase, mitochondrial membrane (reversible) (No1) | cardiolipin (1-16:1, 2-16:1, 3-16:1, 4-16:1) [mitochondrial membrane] + 1-acylglycerophosphocholine (18:0) [mitochondrial membrane] + 8.2305e-06 prot_Q06510 [cytoplasm] -> monolysocardiolipin (1-16:1, 2-16:1, 4-16:1) [mitochondrial membrane] + phosphatidylcholine (1-18:0, 2-16:1) [mitochondrial membrane] | several | - | TAZ1 | -
MLCL (1-16:1, 2-16:1, 4-16:1):PC (1-18:1, 2-16:1) acyltransferase, mitochondrial membrane (No1) | monolysocardiolipin (1-16:1, 2-16:1, 4-16:1) [mitochondrial membrane] + phosphatidylcholine (1-18:1, 2-16:1) [mitochondrial membrane] + 8.2305e-06 prot_Q06510 [cytoplasm] -> cardiolipin (1-16:1, 2-16:1, 3-16:1, 4-16:1) [mitochondrial membrane] + 1-acylglycerophosphocholine (18:1) [mitochondrial membrane] | several | - | TAZ1 | -
MLCL (1-16:1, 2-16:1, 4-16:1):PC (1-18:1, 2-16:1) acyltransferase, mitochondrial membrane (reversible) (No1) | cardiolipin (1-16:1, 2-16:1, 3-16:1, 4-16:1) [mitochondrial membrane] + 1-acylglycerophosphocholine (18:1) [mitochondrial membrane] + 8.2305e-06 prot_Q06510 [cytoplasm] -> monolysocardiolipin (1-16:1, 2-16:1, 4-16:1) [mitochondrial membrane] + phosphatidylcholine (1-18:1, 2-16:1) [mitochondrial membrane] | several | - | TAZ1 | -
MLCL (1-16:1, 2-16:1, 4-16:1):PC (1-16:0, 2-18:1) acyltransferase, mitochondrial membrane (No1) | monolysocardiolipin (1-16:1, 2-16:1, 4-16:1) [mitochondrial membrane] + phosphatidylcholine (1-16:0, 2-18:1) [mitochondrial membrane] + 8.2305e-06 prot_Q06510 [cytoplasm] -> cardiolipin (1-16:1, 2-16:1, 3-18:1, 4-16:1) [mitochondrial membrane] + 1-acylglycerophosphocholine (16:0) [mitochondrial membrane] | several | - | TAZ1 | -
MLCL (2-16:1, 3-18:1, 4-16:1):PC (1-16:0, 2-16:1) acyltransferase, mitochondrial membrane (reversible) (No1) | cardiolipin (1-16:1, 2-16:1, 3-18:1, 4-16:1) [mitochondrial membrane] + 1-acylglycerophosphocholine (16:0) [mitochondrial membrane] + 8.2305e-06 prot_Q06510 [cytoplasm] -> monolysocardiolipin (2-16:1, 3-18:1, 4-16:1) [mitochondrial membrane] + phosphatidylcholine (1-16:0, 2-16:1) [mitochondrial membrane] | several | - | TAZ1 | -
MLCL (2-16:1, 3-18:1, 4-16:1):PC (1-16:0, 2-16:1) acyltransferase, mitochondrial membrane (No1) | monolysocardiolipin (2-16:1, 3-18:1, 4-16:1) [mitochondrial membrane] + phosphatidylcholine (1-16:0, 2-16:1) [mitochondrial membrane] + 8.2305e-06 prot_Q06510 [cytoplasm] -> cardiolipin (1-16:1, 2-16:1, 3-18:1, 4-16:1) [mitochondrial membrane] + 1-acylglycerophosphocholine (16:0) [mitochondrial membrane] | several | - | TAZ1 | -
MLCL (2-16:1, 3-18:1, 4-16:1):PC (1-16:1, 2-16:1) acyltransferase, mitochondrial membrane (reversible) (No1) | cardiolipin (1-16:1, 2-16:1, 3-18:1, 4-16:1) [mitochondrial membrane] + 1-acylglycerophosphocholine (16:1) [mitochondrial membrane] + 8.2305e-06 prot_Q06510 [cytoplasm] -> monolysocardiolipin (2-16:1, 3-18:1, 4-16:1) [mitochondrial membrane] + phosphatidylcholine (1-16:1, 2-16:1) [mitochondrial membrane] | several | - | TAZ1 | -
MLCL (2-16:1, 3-18:1, 4-16:1):PC (1-16:1, 2-16:1) acyltransferase, mitochondrial membrane (No1) | monolysocardiolipin (2-16:1, 3-18:1, 4-16:1) [mitochondrial membrane] + phosphatidylcholine (1-16:1, 2-16:1) [mitochondrial membrane] + 8.2305e-06 prot_Q06510 [cytoplasm] -> cardiolipin (1-16:1, 2-16:1, 3-18:1, 4-16:1) [mitochondrial membrane] + 1-acylglycerophosphocholine (16:1) [mitochondrial membrane] | several | - | TAZ1 | -
MLCL (2-16:1, 3-18:1, 4-16:1):PC (1-18:0, 2-16:1) acyltransferase, mitochondrial membrane (reversible) (No1) | cardiolipin (1-16:1, 2-16:1, 3-18:1, 4-16:1) [mitochondrial membrane] + 1-acylglycerophosphocholine (18:0) [mitochondrial membrane] + 8.2305e-06 prot_Q06510 [cytoplasm] -> monolysocardiolipin (2-16:1, 3-18:1, 4-16:1) [mitochondrial membrane] + phosphatidylcholine (1-18:0, 2-16:1) [mitochondrial membrane] | several | - | TAZ1 | -
MLCL (2-16:1, 3-18:1, 4-16:1):PC (1-18:0, 2-16:1) acyltransferase, mitochondrial membrane (No1) | monolysocardiolipin (2-16:1, 3-18:1, 4-16:1) [mitochondrial membrane] + phosphatidylcholine (1-18:0, 2-16:1) [mitochondrial membrane] + 8.2305e-06 prot_Q06510 [cytoplasm] -> cardiolipin (1-16:1, 2-16:1, 3-18:1, 4-16:1) [mitochondrial membrane] + 1-acylglycerophosphocholine (18:0) [mitochondrial membrane] | several | - | TAZ1 | -
MLCL (2-16:1, 3-18:1, 4-16:1):PC (1-18:1, 2-16:1) acyltransferase, mitochondrial membrane (reversible) (No1) | cardiolipin (1-16:1, 2-16:1, 3-18:1, 4-16:1) [mitochondrial membrane] + 1-acylglycerophosphocholine (18:1) [mitochondrial membrane] + 8.2305e-06 prot_Q06510 [cytoplasm] -> monolysocardiolipin (2-16:1, 3-18:1, 4-16:1) [mitochondrial membrane] + phosphatidylcholine (1-18:1, 2-16:1) [mitochondrial membrane] | several | - | TAZ1 | -
MLCL (2-16:1, 3-18:1, 4-16:1):PC (1-18:1, 2-16:1) acyltransferase, mitochondrial membrane (No1) | monolysocardiolipin (2-16:1, 3-18:1, 4-16:1) [mitochondrial membrane] + phosphatidylcholine (1-18:1, 2-16:1) [mitochondrial membrane] + 8.2305e-06 prot_Q06510 [cytoplasm] -> cardiolipin (1-16:1, 2-16:1, 3-18:1, 4-16:1) [mitochondrial membrane] + 1-acylglycerophosphocholine (18:1) [mitochondrial membrane] | several | - | TAZ1 | -
MLCL (1-16:1, 2-16:1, 4-16:1):PC (1-16:0, 2-18:1) acyltransferase, mitochondrial membrane (reversible) (No1) | cardiolipin (1-16:1, 2-16:1, 3-18:1, 4-16:1) [mitochondrial membrane] + 1-acylglycerophosphocholine (16:0) [mitochondrial membrane] + 8.2305e-06 prot_Q06510 [cytoplasm] -> monolysocardiolipin (1-16:1, 2-16:1, 4-16:1) [mitochondrial membrane] + phosphatidylcholine (1-16:0, 2-18:1) [mitochondrial membrane] | several | - | TAZ1 | -
MLCL (1-16:1, 2-16:1, 4-16:1):PC (1-16:1, 2-18:1) acyltransferase, mitochondrial membrane (No1) | monolysocardiolipin (1-16:1, 2-16:1, 4-16:1) [mitochondrial membrane] + phosphatidylcholine (1-16:1, 2-18:1) [mitochondrial membrane] + 8.2305e-06 prot_Q06510 [cytoplasm] -> cardiolipin (1-16:1, 2-16:1, 3-18:1, 4-16:1) [mitochondrial membrane] + 1-acylglycerophosphocholine (16:1) [mitochondrial membrane] | several | - | TAZ1 | -
MLCL (1-16:1, 2-16:1, 4-16:1):PC (1-16:1, 2-18:1) acyltransferase, mitochondrial membrane (reversible) (No1) | cardiolipin (1-16:1, 2-16:1, 3-18:1, 4-16:1) [mitochondrial membrane] + 1-acylglycerophosphocholine (16:1) [mitochondrial membrane] + 8.2305e-06 prot_Q06510 [cytoplasm] -> monolysocardiolipin (1-16:1, 2-16:1, 4-16:1) [mitochondrial membrane] + phosphatidylcholine (1-16:1, 2-18:1) [mitochondrial membrane] | several | - | TAZ1 | -
MLCL (1-16:1, 2-16:1, 4-16:1):PC (1-18:0, 2-18:1) acyltransferase, mitochondrial membrane (No1) | monolysocardiolipin (1-16:1, 2-16:1, 4-16:1) [mitochondrial membrane] + phosphatidylcholine (1-18:0, 2-18:1) [mitochondrial membrane] + 8.2305e-06 prot_Q06510 [cytoplasm] -> cardiolipin (1-16:1, 2-16:1, 3-18:1, 4-16:1) [mitochondrial membrane] + 1-acylglycerophosphocholine (18:0) [mitochondrial membrane] | several | - | TAZ1 | -
MLCL (1-16:1, 2-16:1, 4-16:1):PC (1-18:0, 2-18:1) acyltransferase, mitochondrial membrane (reversible) (No1) | cardiolipin (1-16:1, 2-16:1, 3-18:1, 4-16:1) [mitochondrial membrane] + 1-acylglycerophosphocholine (18:0) [mitochondrial membrane] + 8.2305e-06 prot_Q06510 [cytoplasm] -> monolysocardiolipin (1-16:1, 2-16:1, 4-16:1) [mitochondrial membrane] + phosphatidylcholine (1-18:0, 2-18:1) [mitochondrial membrane] | several | - | TAZ1 | -
MLCL (1-16:1, 2-16:1, 4-16:1):PC (1-18:1, 2-18:1) acyltransferase, mitochondrial membrane (No1) | monolysocardiolipin (1-16:1, 2-16:1, 4-16:1) [mitochondrial membrane] + phosphatidylcholine (1-18:1, 2-18:1) [mitochondrial membrane] + 8.2305e-06 prot_Q06510 [cytoplasm] -> cardiolipin (1-16:1, 2-16:1, 3-18:1, 4-16:1) [mitochondrial membrane] + 1-acylglycerophosphocholine (18:1) [mitochondrial membrane] | several | - | TAZ1 | -
MLCL (1-16:1, 2-16:1, 4-16:1):PC (1-18:1, 2-18:1) acyltransferase, mitochondrial membrane (reversible) (No1) | cardiolipin (1-16:1, 2-16:1, 3-18:1, 4-16:1) [mitochondrial membrane] + 1-acylglycerophosphocholine (18:1) [mitochondrial membrane] + 8.2305e-06 prot_Q06510 [cytoplasm] -> monolysocardiolipin (1-16:1, 2-16:1, 4-16:1) [mitochondrial membrane] + phosphatidylcholine (1-18:1, 2-18:1) [mitochondrial membrane] | several | - | TAZ1 | -
MLCL (2-16:1, 3-16:0, 4-16:1):PC (1-18:1, 2-18:1) acyltransferase, mitochondrial membrane (No1) | monolysocardiolipin (2-16:1, 3-16:0, 4-16:1) [mitochondrial membrane] + phosphatidylcholine (1-18:1, 2-18:1) [mitochondrial membrane] + 8.2305e-06 prot_Q06510 [cytoplasm] -> cardiolipin (1-18:1, 2-16:1, 3-16:0, 4-16:1) [mitochondrial membrane] + 1-acylglycerophosphocholine (18:1) [mitochondrial membrane] | several | - | TAZ1 | -
CL (1-18:1, 2-16:1, 3-16:0, 4-16:1) phospholipase (3-position), mitochondrial membrane (No1) | H2O [mitochondrial membrane] + cardiolipin (1-18:1, 2-16:1, 3-16:0, 4-16:1) [mitochondrial membrane] + 1.7253e-06 prot_P53264 [cytoplasm] -> H+ [mitochondrial membrane] + palmitate [mitochondrial membrane] + monolysocardiolipin (1-18:1, 2-16:1, 4-16:1) [mitochondrial membrane] | several | - | CLD1 | -
MLCL (1-18:1, 2-16:1, 4-16:1):PC (1-16:0, 2-16:1) acyltransferase, mitochondrial membrane (No1) | monolysocardiolipin (1-18:1, 2-16:1, 4-16:1) [mitochondrial membrane] + phosphatidylcholine (1-16:0, 2-16:1) [mitochondrial membrane] + 8.2305e-06 prot_Q06510 [cytoplasm] -> cardiolipin (1-18:1, 2-16:1, 3-16:1, 4-16:1) [mitochondrial membrane] + 1-acylglycerophosphocholine (16:0) [mitochondrial membrane] | several | - | TAZ1 | -
MLCL (2-16:1, 3-16:1, 4-16:1):PC (1-16:0, 2-18:1) acyltransferase, mitochondrial membrane (reversible) (No1) | cardiolipin (1-18:1, 2-16:1, 3-16:1, 4-16:1) [mitochondrial membrane] + 1-acylglycerophosphocholine (16:0) [mitochondrial membrane] + 8.2305e-06 prot_Q06510 [cytoplasm] -> monolysocardiolipin (2-16:1, 3-16:1, 4-16:1) [mitochondrial membrane] + phosphatidylcholine (1-16:0, 2-18:1) [mitochondrial membrane] | several | - | TAZ1 | -
MLCL (2-16:1, 3-16:1, 4-16:1):PC (1-16:0, 2-18:1) acyltransferase, mitochondrial membrane (No1) | monolysocardiolipin (2-16:1, 3-16:1, 4-16:1) [mitochondrial membrane] + phosphatidylcholine (1-16:0, 2-18:1) [mitochondrial membrane] + 8.2305e-06 prot_Q06510 [cytoplasm] -> cardiolipin (1-18:1, 2-16:1, 3-16:1, 4-16:1) [mitochondrial membrane] + 1-acylglycerophosphocholine (16:0) [mitochondrial membrane] | several | - | TAZ1 | -
MLCL (2-16:1, 3-16:1, 4-16:1):PC (1-16:1, 2-18:1) acyltransferase, mitochondrial membrane (reversible) (No1) | cardiolipin (1-18:1, 2-16:1, 3-16:1, 4-16:1) [mitochondrial membrane] + 1-acylglycerophosphocholine (16:1) [mitochondrial membrane] + 8.2305e-06 prot_Q06510 [cytoplasm] -> monolysocardiolipin (2-16:1, 3-16:1, 4-16:1) [mitochondrial membrane] + phosphatidylcholine (1-16:1, 2-18:1) [mitochondrial membrane] | several | - | TAZ1 | -
MLCL (2-16:1, 3-16:1, 4-16:1):PC (1-16:1, 2-18:1) acyltransferase, mitochondrial membrane (No1) | monolysocardiolipin (2-16:1, 3-16:1, 4-16:1) [mitochondrial membrane] + phosphatidylcholine (1-16:1, 2-18:1) [mitochondrial membrane] + 8.2305e-06 prot_Q06510 [cytoplasm] -> cardiolipin (1-18:1, 2-16:1, 3-16:1, 4-16:1) [mitochondrial membrane] + 1-acylglycerophosphocholine (16:1) [mitochondrial membrane] | several | - | TAZ1 | -
MLCL (2-16:1, 3-16:1, 4-16:1):PC (1-18:0, 2-18:1) acyltransferase, mitochondrial membrane (reversible) (No1) | cardiolipin (1-18:1, 2-16:1, 3-16:1, 4-16:1) [mitochondrial membrane] + 1-acylglycerophosphocholine (18:0) [mitochondrial membrane] + 8.2305e-06 prot_Q06510 [cytoplasm] -> monolysocardiolipin (2-16:1, 3-16:1, 4-16:1) [mitochondrial membrane] + phosphatidylcholine (1-18:0, 2-18:1) [mitochondrial membrane] | several | - | TAZ1 | -
MLCL (2-16:1, 3-16:1, 4-16:1):PC (1-18:0, 2-18:1) acyltransferase, mitochondrial membrane (No1) | monolysocardiolipin (2-16:1, 3-16:1, 4-16:1) [mitochondrial membrane] + phosphatidylcholine (1-18:0, 2-18:1) [mitochondrial membrane] + 8.2305e-06 prot_Q06510 [cytoplasm] -> cardiolipin (1-18:1, 2-16:1, 3-16:1, 4-16:1) [mitochondrial membrane] + 1-acylglycerophosphocholine (18:0) [mitochondrial membrane] | several | - | TAZ1 | -
MLCL (2-16:1, 3-16:1, 4-16:1):PC (1-18:1, 2-18:1) acyltransferase, mitochondrial membrane (reversible) (No1) | cardiolipin (1-18:1, 2-16:1, 3-16:1, 4-16:1) [mitochondrial membrane] + 1-acylglycerophosphocholine (18:1) [mitochondrial membrane] + 8.2305e-06 prot_Q06510 [cytoplasm] -> monolysocardiolipin (2-16:1, 3-16:1, 4-16:1) [mitochondrial membrane] + phosphatidylcholine (1-18:1, 2-18:1) [mitochondrial membrane] | several | - | TAZ1 | -
MLCL (2-16:1, 3-16:1, 4-16:1):PC (1-18:1, 2-18:1) acyltransferase, mitochondrial membrane (No1) | monolysocardiolipin (2-16:1, 3-16:1, 4-16:1) [mitochondrial membrane] + phosphatidylcholine (1-18:1, 2-18:1) [mitochondrial membrane] + 8.2305e-06 prot_Q06510 [cytoplasm] -> cardiolipin (1-18:1, 2-16:1, 3-16:1, 4-16:1) [mitochondrial membrane] + 1-acylglycerophosphocholine (18:1) [mitochondrial membrane] | several | - | TAZ1 | -
MLCL (1-18:1, 2-16:1, 4-16:1):PC (1-16:0, 2-16:1) acyltransferase, mitochondrial membrane (reversible) (No1) | cardiolipin (1-18:1, 2-16:1, 3-16:1, 4-16:1) [mitochondrial membrane] + 1-acylglycerophosphocholine (16:0) [mitochondrial membrane] + 8.2305e-06 prot_Q06510 [cytoplasm] -> monolysocardiolipin (1-18:1, 2-16:1, 4-16:1) [mitochondrial membrane] + phosphatidylcholine (1-16:0, 2-16:1) [mitochondrial membrane] | several | - | TAZ1 | -
MLCL (1-18:1, 2-16:1, 4-16:1):PC (1-16:1, 2-16:1) acyltransferase, mitochondrial membrane (No1) | monolysocardiolipin (1-18:1, 2-16:1, 4-16:1) [mitochondrial membrane] + phosphatidylcholine (1-16:1, 2-16:1) [mitochondrial membrane] + 8.2305e-06 prot_Q06510 [cytoplasm] -> cardiolipin (1-18:1, 2-16:1, 3-16:1, 4-16:1) [mitochondrial membrane] + 1-acylglycerophosphocholine (16:1) [mitochondrial membrane] | several | - | TAZ1 | -
MLCL (1-18:1, 2-16:1, 4-16:1):PC (1-16:1, 2-16:1) acyltransferase, mitochondrial membrane (reversible) (No1) | cardiolipin (1-18:1, 2-16:1, 3-16:1, 4-16:1) [mitochondrial membrane] + 1-acylglycerophosphocholine (16:1) [mitochondrial membrane] + 8.2305e-06 prot_Q06510 [cytoplasm] -> monolysocardiolipin (1-18:1, 2-16:1, 4-16:1) [mitochondrial membrane] + phosphatidylcholine (1-16:1, 2-16:1) [mitochondrial membrane] | several | - | TAZ1 | -
MLCL (1-18:1, 2-16:1, 4-16:1):PC (1-18:0, 2-16:1) acyltransferase, mitochondrial membrane (No1) | monolysocardiolipin (1-18:1, 2-16:1, 4-16:1) [mitochondrial membrane] + phosphatidylcholine (1-18:0, 2-16:1) [mitochondrial membrane] + 8.2305e-06 prot_Q06510 [cytoplasm] -> cardiolipin (1-18:1, 2-16:1, 3-16:1, 4-16:1) [mitochondrial membrane] + 1-acylglycerophosphocholine (18:0) [mitochondrial membrane] | several | - | TAZ1 | -
MLCL (1-18:1, 2-16:1, 4-16:1):PC (1-18:0, 2-16:1) acyltransferase, mitochondrial membrane (reversible) (No1) | cardiolipin (1-18:1, 2-16:1, 3-16:1, 4-16:1) [mitochondrial membrane] + 1-acylglycerophosphocholine (18:0) [mitochondrial membrane] + 8.2305e-06 prot_Q06510 [cytoplasm] -> monolysocardiolipin (1-18:1, 2-16:1, 4-16:1) [mitochondrial membrane] + phosphatidylcholine (1-18:0, 2-16:1) [mitochondrial membrane] | several | - | TAZ1 | -
MLCL (1-18:1, 2-16:1, 4-16:1):PC (1-18:1, 2-16:1) acyltransferase, mitochondrial membrane (No1) | monolysocardiolipin (1-18:1, 2-16:1, 4-16:1) [mitochondrial membrane] + phosphatidylcholine (1-18:1, 2-16:1) [mitochondrial membrane] + 8.2305e-06 prot_Q06510 [cytoplasm] -> cardiolipin (1-18:1, 2-16:1, 3-16:1, 4-16:1) [mitochondrial membrane] + 1-acylglycerophosphocholine (18:1) [mitochondrial membrane] | several | - | TAZ1 | -
MLCL (1-18:1, 2-16:1, 4-16:1):PC (1-18:1, 2-16:1) acyltransferase, mitochondrial membrane (reversible) (No1) | cardiolipin (1-18:1, 2-16:1, 3-16:1, 4-16:1) [mitochondrial membrane] + 1-acylglycerophosphocholine (18:1) [mitochondrial membrane] + 8.2305e-06 prot_Q06510 [cytoplasm] -> monolysocardiolipin (1-18:1, 2-16:1, 4-16:1) [mitochondrial membrane] + phosphatidylcholine (1-18:1, 2-16:1) [mitochondrial membrane] | several | - | TAZ1 | -
MLCL (1-18:1, 2-16:1, 4-16:1):PC (1-16:0, 2-18:1) acyltransferase, mitochondrial membrane (No1) | monolysocardiolipin (1-18:1, 2-16:1, 4-16:1) [mitochondrial membrane] + phosphatidylcholine (1-16:0, 2-18:1) [mitochondrial membrane] + 8.2305e-06 prot_Q06510 [cytoplasm] -> cardiolipin (1-18:1, 2-16:1, 3-18:1, 4-16:1) [mitochondrial membrane] + 1-acylglycerophosphocholine (16:0) [mitochondrial membrane] | several | - | TAZ1 | -
MLCL (2-16:1, 3-18:1, 4-16:1):PC (1-16:0, 2-18:1) acyltransferase, mitochondrial membrane (reversible) (No1) | cardiolipin (1-18:1, 2-16:1, 3-18:1, 4-16:1) [mitochondrial membrane] + 1-acylglycerophosphocholine (16:0) [mitochondrial membrane] + 8.2305e-06 prot_Q06510 [cytoplasm] -> monolysocardiolipin (2-16:1, 3-18:1, 4-16:1) [mitochondrial membrane] + phosphatidylcholine (1-16:0, 2-18:1) [mitochondrial membrane] | several | - | TAZ1 | -
MLCL (2-16:1, 3-18:1, 4-16:1):PC (1-16:0, 2-18:1) acyltransferase, mitochondrial membrane (No1) | monolysocardiolipin (2-16:1, 3-18:1, 4-16:1) [mitochondrial membrane] + phosphatidylcholine (1-16:0, 2-18:1) [mitochondrial membrane] + 8.2305e-06 prot_Q06510 [cytoplasm] -> cardiolipin (1-18:1, 2-16:1, 3-18:1, 4-16:1) [mitochondrial membrane] + 1-acylglycerophosphocholine (16:0) [mitochondrial membrane] | several | - | TAZ1 | -
MLCL (2-16:1, 3-18:1, 4-16:1):PC (1-16:1, 2-18:1) acyltransferase, mitochondrial membrane (reversible) (No1) | cardiolipin (1-18:1, 2-16:1, 3-18:1, 4-16:1) [mitochondrial membrane] + 1-acylglycerophosphocholine (16:1) [mitochondrial membrane] + 8.2305e-06 prot_Q06510 [cytoplasm] -> monolysocardiolipin (2-16:1, 3-18:1, 4-16:1) [mitochondrial membrane] + phosphatidylcholine (1-16:1, 2-18:1) [mitochondrial membrane] | several | - | TAZ1 | -
MLCL (2-16:1, 3-18:1, 4-16:1):PC (1-16:1, 2-18:1) acyltransferase, mitochondrial membrane (No1) | monolysocardiolipin (2-16:1, 3-18:1, 4-16:1) [mitochondrial membrane] + phosphatidylcholine (1-16:1, 2-18:1) [mitochondrial membrane] + 8.2305e-06 prot_Q06510 [cytoplasm] -> cardiolipin (1-18:1, 2-16:1, 3-18:1, 4-16:1) [mitochondrial membrane] + 1-acylglycerophosphocholine (16:1) [mitochondrial membrane] | several | - | TAZ1 | -
MLCL (2-16:1, 3-18:1, 4-16:1):PC (1-18:0, 2-18:1) acyltransferase, mitochondrial membrane (reversible) (No1) | cardiolipin (1-18:1, 2-16:1, 3-18:1, 4-16:1) [mitochondrial membrane] + 1-acylglycerophosphocholine (18:0) [mitochondrial membrane] + 8.2305e-06 prot_Q06510 [cytoplasm] -> monolysocardiolipin (2-16:1, 3-18:1, 4-16:1) [mitochondrial membrane] + phosphatidylcholine (1-18:0, 2-18:1) [mitochondrial membrane] | several | - | TAZ1 | -
MLCL (2-16:1, 3-18:1, 4-16:1):PC (1-18:0, 2-18:1) acyltransferase, mitochondrial membrane (No1) | monolysocardiolipin (2-16:1, 3-18:1, 4-16:1) [mitochondrial membrane] + phosphatidylcholine (1-18:0, 2-18:1) [mitochondrial membrane] + 8.2305e-06 prot_Q06510 [cytoplasm] -> cardiolipin (1-18:1, 2-16:1, 3-18:1, 4-16:1) [mitochondrial membrane] + 1-acylglycerophosphocholine (18:0) [mitochondrial membrane] | several | - | TAZ1 | -
MLCL (2-16:1, 3-18:1, 4-16:1):PC (1-18:1, 2-18:1) acyltransferase, mitochondrial membrane (reversible) (No1) | cardiolipin (1-18:1, 2-16:1, 3-18:1, 4-16:1) [mitochondrial membrane] + 1-acylglycerophosphocholine (18:1) [mitochondrial membrane] + 8.2305e-06 prot_Q06510 [cytoplasm] -> monolysocardiolipin (2-16:1, 3-18:1, 4-16:1) [mitochondrial membrane] + phosphatidylcholine (1-18:1, 2-18:1) [mitochondrial membrane] | several | - | TAZ1 | -
MLCL (2-16:1, 3-18:1, 4-16:1):PC (1-18:1, 2-18:1) acyltransferase, mitochondrial membrane (No1) | monolysocardiolipin (2-16:1, 3-18:1, 4-16:1) [mitochondrial membrane] + phosphatidylcholine (1-18:1, 2-18:1) [mitochondrial membrane] + 8.2305e-06 prot_Q06510 [cytoplasm] -> cardiolipin (1-18:1, 2-16:1, 3-18:1, 4-16:1) [mitochondrial membrane] + 1-acylglycerophosphocholine (18:1) [mitochondrial membrane] | several | - | TAZ1 | -
MLCL (1-18:1, 2-16:1, 4-16:1):PC (1-16:0, 2-18:1) acyltransferase, mitochondrial membrane (reversible) (No1) | cardiolipin (1-18:1, 2-16:1, 3-18:1, 4-16:1) [mitochondrial membrane] + 1-acylglycerophosphocholine (16:0) [mitochondrial membrane] + 8.2305e-06 prot_Q06510 [cytoplasm] -> monolysocardiolipin (1-18:1, 2-16:1, 4-16:1) [mitochondrial membrane] + phosphatidylcholine (1-16:0, 2-18:1) [mitochondrial membrane] | several | - | TAZ1 | -
MLCL (1-18:1, 2-16:1, 4-16:1):PC (1-16:1, 2-18:1) acyltransferase, mitochondrial membrane (No1) | monolysocardiolipin (1-18:1, 2-16:1, 4-16:1) [mitochondrial membrane] + phosphatidylcholine (1-16:1, 2-18:1) [mitochondrial membrane] + 8.2305e-06 prot_Q06510 [cytoplasm] -> cardiolipin (1-18:1, 2-16:1, 3-18:1, 4-16:1) [mitochondrial membrane] + 1-acylglycerophosphocholine (16:1) [mitochondrial membrane] | several | - | TAZ1 | -
MLCL (1-18:1, 2-16:1, 4-16:1):PC (1-16:1, 2-18:1) acyltransferase, mitochondrial membrane (reversible) (No1) | cardiolipin (1-18:1, 2-16:1, 3-18:1, 4-16:1) [mitochondrial membrane] + 1-acylglycerophosphocholine (16:1) [mitochondrial membrane] + 8.2305e-06 prot_Q06510 [cytoplasm] -> monolysocardiolipin (1-18:1, 2-16:1, 4-16:1) [mitochondrial membrane] + phosphatidylcholine (1-16:1, 2-18:1) [mitochondrial membrane] | several | - | TAZ1 | -